One subsystem of filtered-Reactions.tbl (DriesClose/Validation-PaRMMoSaHN), a genome-scale metabolic model of an organism or community that the file does not name: 5 reactions and 5 genes.

1. L-Glutamine amidohydrolase, EC 3.5.1.38, 3.5.1.2
   H2O + L-Glutamine -> NH3 + L-Glutamate  (cytosol)
   Genes: KMAKEL_18050

2. D-Glutamine amidohydrolase, EC 3.5.1.38, 3.5.1.2
   H2O + D-Glutamine -> NH3 + D-Glutamate  (cytosol)
   Genes: KMAKEL_18050

3. L-Aspartate:tRNA(Asp) ligase (AMP-forming), EC 6.1.1.23
   ATP + L-Aspartate + tRNA(Asp) <-> H+ + AMP + PPi + L-Aspartyl-tRNA(Asp)  (cytosol)
   Genes: KMAKEL_01115 or KMAKEL_17310

4. L-Aspartate:tRNAAsn ligase (AMP-forming), EC 6.1.1.23
   ATP + L-Aspartate + tRNA(Asn) -> H+ + AMP + PPi + Asp-tRNA(Asn)  (cytosol)
   Genes: KMAKEL_01115 or KMAKEL_17310

5. asparaginyl-tRNA synthase (glutamine-hydrolysing), EC 6.3.5.6
   2 H2O + ATP + L-Glutamine + Asp-tRNA(Asn) -> 2 H+ + ADP + Phosphate + L-Glutamate + L-Asparagine + tRNA(Asn)  (cytosol)
   Genes: KMAKEL_01100 and KMAKEL_01105

Genes: KMAKEL_18050, KMAKEL_01115, KMAKEL_17310, KMAKEL_01100, KMAKEL_01105

Subsystem: L-asparagine biosynthesis III (tRNA-dependent)